One subsystem of SRR9205629.asm1 (Gibbons-Lab/2021_microbiome_course_data), a genome-scale metabolic model of an organism or community that the file does not name: 8 reactions and 10 genes.
The model file names no subsystems; reactions are grouped by the subsystem or pathway that their identifiers have in BiGG, VMH, KEGG or MetaCyc, so a group may be only a fragment of its pathway.

1. ALAS
   Glycine + H+ + Succinyl-CoA ⇌ 5-Amino-4-oxopentanoate + CO2 + Coenzyme A  (cytosol)

2. CHOLD3
   Choline + Nicotinamide adenine dinucleotide phosphate → Betaine aldehyde + H+ + Nicotinamide adenine dinucleotide phosphate - reduced  (cytosol)
   Genes: k141_52_181

3. BEF
   Betaine aldehyde + Flavin adenine dinucleotide oxidized + H2O → Flavin adenine dinucleotide reduced + Glycine betaine + H+  (cytosol)

4. Glycine-cleavage complex, EC 1.4.4.2
   Glycine + H+ + Lipoylprotein S2X → S Aminomethyldihydrolipoylprotein CH6NS2X + CO2  (cytosol)
   Genes: k141_72_130 or (k141_72_130 and k141_79_73) or (k141_24_46 and k141_68_218 and k141_72_130)

5. 2-Oxobutanoate dehydrogenase, cytosolic
   2-Oxobutanoate + Coenzyme A + Nicotinamide adenine dinucleotide → CO2 + Nicotinamide adenine dinucleotide - reduced + Propanoyl-CoA  (cytosol)
   Genes: (k141_15_64 and k141_68_220) or (k141_67_45 and k141_68_220)

6. SERDA
   L-Serine → 2-aminoprop-2-enoate + H2O + H+  (cytosol)
   Genes: k141_79_54

7. APDH
   2-aminoprop-2-enoate + H2O + H+ → Ammonium + Pyruvate  (cytosol)

8. Serine racemase, EC 5.1.1.10, 5.1.1.18
   L-Serine ⇌ D-Serine  (cytosol)
   Genes: k141_7_2

Genes: k141_52_181, k141_72_130, k141_79_73, k141_24_46, k141_68_218, k141_15_64, k141_68_220, k141_67_45, k141_79_54, k141_7_2

Subsystem: Glycine, serine and threonine metabolism